L-serine biosynthesis I in an organism or community that the file does not name
Subsystem of Clostridium_sp_M62 (aitorres2/Analysis-of-Metabolic-Interactions-in-a-Synthetic-Consortium-Including-Butyrogenic-Gut-Microbes), a genome-scale metabolic model of an organism or community that the file does not name. It holds 4 reactions and 2 genes.

1. O-phospho-L-serine phosphohydrolase (rxn00420_c0), EC 3.1.3.3
   H2O + phosphoserine => Phosphate + L-Serine  (cytosol)
   Genes: contig_24_178314_178895

2. D-O-Phosphoserine phosphohydrolase (rxn02046_c0), EC 3.1.3.3
   H2O + D-O-Phosphoserine => Phosphate + D-Serine  (cytosol)
   Genes: contig_24_178314_178895

3. 3-Phosphoserine:2-oxoglutarate aminotransferase (rxn02914_c0), EC 2.6.1.52
   2-Oxoglutarate + phosphoserine <=> L-Glutamate + 3-Phosphonooxypyruvate  (cytosol)
   Genes: contig_12_37631_36564

4. O-Phospho-4-hydroxy-L-threonine:2-oxoglutarate aminotransferase (rxn03445_c0), EC 2.6.1.52
   2-Oxoglutarate + 4-(Phosphonooxy)-threonine <=> L-Glutamate + 2-Oxo-3-hydroxy-4-phosphobutanoate  (cytosol)
   Genes: contig_12_37631_36564

Genes: contig_24_178314_178895, contig_12_37631_36564